One subsystem of Lactobacillus taiwanensis strain 609q (Tjmoutinho/Lactobacillus), a genome-scale metabolic model of Lactobacillus taiwanensis: 7 reactions and 4 genes.
The model file names no subsystems; reactions are grouped by the subsystem or pathway that their identifiers have in BiGG, VMH, KEGG or MetaCyc, so a group may be only a fragment of its pathway.

1. UDP-N-acetylmuramoyl-L-alanyl-D-glutamate:L-lysine gamma-ligase (ADP-forming), EC 6.3.2.7
   ATP + L-Lysine + UDP-N-acetylmuramoyl-L-alanyl-D-glutamate <=> ADP + Phosphate + H+ + UDP-N-acetylmuramoyl-L-alanyl-D-glutamyl-L-lysine  (cytosol)
   Genes: 508451_._5_._peg_._438

2. Undecaprenyl-diphosphate phosphohydrolase, EC 3.6.1.27
   H2O + Bactoprenyl diphosphate => Phosphate + 2 H+ + Undecaprenylphosphate  (cytosol)

3. UDPMurAc(oyl-L-Ala-D-gamma-Glu-L-Lys-D-Ala-D-Ala):undecaprenyl-phosphate phospho-N-acetylmuramoyl-pentapeptide-transferase, EC 2.7.8.13
   Undecaprenylphosphate + UDPMurAc(oyl-L-Ala-D-gamma-Glu-L-Lys-D-Ala-D-Ala) <=> UMP + MurAc(oyl-L-Ala-D-gamma-Glu-L-Lys-D-Ala-D-Ala)-diphospho- undecaprenol  (cytosol)
   Genes: 508451_._5_._peg_._191

4. UDP-N-acetylmuramoyl-L-alanyl-gamma-D-glutamyl-meso-2,6-diaminopimeloyl-D-alanyl-D-alanine:undecaprenyl-phosphate phospho-N-acetylmuramoyl-pentapeptide-transferase, EC 2.7.8.13
   Undecaprenylphosphate + UDP-N-acetylmuramoyl-L-alanyl-D-glutamyl-6-carboxy-L-lysyl-D-alanyl- D-alanine <=> UMP + Undecaprenyl-diphospho-N-acetylmuramoyl-L-alanyl-D-glutamyl-meso-2-6-diaminopimeloyl-D-alanyl-D-alanine  (cytosol)
   Genes: 508451_._5_._peg_._191

5. UDP-N-acetyl-D-glucosamine:undecaprenyl-diphospho-N-acetylmuramoyl-L-alanyl-gamma-D-glutamyl-meso-2,6-diaminopimeloyl-D-alanyl-D-alanine 4-beta-N-acetylglucosaminlytransferase, EC 2.4.1.227
   UDP-N-acetylglucosamine + Undecaprenyl-diphospho-N-acetylmuramoyl-L-alanyl-D-glutamyl-meso-2-6-diaminopimeloyl-D-alanyl-D-alanine <=> UDP + Undecaprenyl-diphospho-N-acetylmuramoyl--N-acetylglucosamine-L-ala-D-glu-meso-2-6-diaminopimeloyl-D-ala-D-ala  (cytosol)
   Genes: 508451_._5_._peg_._189

6. UDP-N-acetyl-D-glucosamine:N-acetyl-alpha-D-muramyl(oyl-L-Ala-gamma-D-Glu-L-Lys-D-Ala-D-Ala)-diphosphoundecaprenol 4-beta-N-acetylglucosaminlytransferase, EC 2.4.1.227
   UDP-N-acetylglucosamine + MurAc(oyl-L-Ala-D-gamma-Glu-L-Lys-D-Ala-D-Ala)-diphospho- undecaprenol <=> UDP + Undecaprenyl-diphospho-N-acetylmuramoyl-(N-acetylglucosamine)-L-alanyl-gamma-D-glutamyl-L-lysyl-D-alanyl-D-alanine  (cytosol)
   Genes: 508451_._5_._peg_._189

7. Undecaprenyl-diphospho-N-acetylmuramoyl-(N-acetylglucosamine)-L-alanyl-gamma-D-glutamyl-L-lysyl-D-alanyl-D-alanine:ammonia ligase (ADP-forming), EC 6.3.5.-
   ATP + NH3 + Undecaprenyl-diphospho-N-acetylmuramoyl-(N-acetylglucosamine)-L-alanyl-gamma-D-glutamyl-L-lysyl-D-alanyl-D-alanine => ADP + Phosphate + H+ + Undecaprenyl-diphospho-N-acetylmuramoyl-(N-acetylglucosamine)-L-alanyl-D-isoglutaminyl-L-lysyl-D-alanyl-D-alanine  (cytosol)
   Genes: 508451_._5_._peg_._432

Subsystem: Peptidoglycan biosynthesis